A KEGG organism pathway
Organism: Neisseria gonorrhoeae FA 1090 (Prokaryotes > Bacteria > Betaproteobacteria > Neisseria)
Projected from a reference pathway through KEGG orthologs, so not all of it need apply to this organism.

[Reactions]
- 1-Acyl-sn-glycerol 3-phosphate => Phosphatidate. Phosphatidate + CoA <=> 1-Acyl-sn-glycerol 3-phosphate + Acyl-CoA (R02241, EC 2.3.1.51). Catalysed by 1-acyl-sn-glycerol-3-phosphate acyltransferase: NGO_0611, NGO_2069.
- Acyl phosphate + sn-Glycerol 3-phosphate => 1-Acyl-sn-glycerol 3-phosphate. Acyl phosphate + sn-Glycerol 3-phosphate <=> 1-Acyl-sn-glycerol 3-phosphate + Orthophosphate (R12241, EC 2.3.1.275). Catalysed by acyl phosphate:glycerol-3-phosphate acyltransferase: NGO_0858.
- 1,2-Diacyl-sn-glycerol => Phosphatidate. ATP + 1,2-Diacyl-sn-glycerol <=> ADP + Phosphatidate (R02240, EC 2.7.1.107). Catalysed by diacylglycerol kinase (ATP): NGO_1216.
- Acyl-[acyl-carrier protein] => Acyl phosphate. Acyl-[acyl-carrier protein] + Orthophosphate <=> Acyl phosphate + Acyl-carrier protein (R12240, EC 2.3.1.274). Catalysed by phosphate acyltransferase: NGO_2171.

This pathway is Glycerolipid metabolism - Neisseria gonorrhoeae FA 1090.
KEGG pathway ngo00561
Class: Metabolism > Lipid metabolism
